# Pyrimidine metabolism - Rhodococcus sp. M8-35
KEGG pathway rhmz00240
Organism: Rhodococcus sp. M8-35 (Prokaryotes > Bacteria > Actinomycetota > Rhodococcus)
The steps and any description are KEGG's general ones. This genome's genes are matched to them by orthology.
Only part of this genome's gene assignments is listed here.
Class: Metabolism > Nucleotide metabolism

[Pyrimidine ribonucleotide biosynthesis, UMP => UDP/UTP,CDP/CTP (module M00052, partly present)]
1. UMP <=> UDP. ATP + UMP <=> ADP + UDP (R00158, EC 2.7.4.22). Catalysed by uridylate kinase: pyrH (QWU03_01870).
2. UDP <=> UTP. ATP + UDP <=> ADP + UTP (R00156, EC 2.7.4.6). Catalysed by nucleoside-diphosphate kinase: ndk (QWU03_01430).
3. UTP => CTP. Reaction R00571 or R00573.
4. CTP <=> CDP. ATP + CDP <=> ADP + CTP (R00570, EC 2.7.4.6). Catalysed by nucleoside-diphosphate kinase: ndk.

[Further reactions]
- L-Glutamine => Carbamoyl phosphate. 2 ATP + L-Glutamine + HCO3- + H2O <=> 2 ADP + Orthophosphate + L-Glutamate + Carbamoyl phosphate (R00575, EC 6.3.5.5). Catalysed by carbamoyl-phosphate synthase large subunit: carB (QWU03_03410); carbamoyl-phosphate synthase small subunit: carA (QWU03_03405).
- Orotate + 5-Phospho-alpha-D-ribose 1-diphosphate <=> Orotidine 5'-phosphate. Orotidine 5'-phosphate + Diphosphate <=> Orotate + 5-Phospho-alpha-D-ribose 1-diphosphate (R01870, EC 2.4.2.10). Catalysed by orotate phosphoribosyltransferase: pyrE (QWU03_10995).
- dUDP <=> dUTP. ATP + dUDP <=> ADP + dUTP (R02331, EC 2.7.4.6). Catalysed by nucleoside-diphosphate kinase: ndk.
- dTDP <=> dTTP. ATP + dTDP <=> ADP + dTTP (R02093, EC 2.7.4.6). Catalysed by nucleoside-diphosphate kinase: ndk.
- Uracil => UMP. UMP + Diphosphate <=> Uracil + 5-Phospho-alpha-D-ribose 1-diphosphate (R00966, EC 2.4.2.9). Catalysed by pyrimidine operon attenuation protein / uracil phosphoribosyltransferase: pyrR (QWU03_03385).
- dCDP <=> dCTP. ATP + dCDP <=> ADP + dCTP (R02326, EC 2.7.4.6). Catalysed by nucleoside-diphosphate kinase: ndk.
- 2'-Deoxy-5-hydroxymethylcytidine-5'-diphosphate => 2'-Deoxy-5-hydroxymethylcytidine-5'-triphosphate. 2'-Deoxy-5-hydroxymethylcytidine-5'-diphosphate + ATP <=> 2'-Deoxy-5-hydroxymethylcytidine-5'-triphosphate + ADP (R00139, EC 2.7.4.6). Catalysed by nucleoside-diphosphate kinase: ndk.
- dCTP => dUTP. dCTP + H2O <=> dUTP + Ammonia (R02325, EC 3.5.4.13). Catalysed by dCTP deaminase: dcd (QWU03_12240).
